# Microbial metabolism in diverse environments - Enterobacter ludwigii EcWSU1 (part 1 of 2)
KEGG pathway eec01120
Organism: Enterobacter ludwigii EcWSU1 (Prokaryotes > Bacteria > Enterobacteria > Enterobacter)
Derived from the reference map by orthology, which does not show that the pathway is active here.
Class: Pathway map

Pentose phosphate pathway (Pentose phosphate cycle) (module M00004, complete in this genome):
Step 1: beta-D-Glucose 6-phosphate <=> D-Glucono-1,5-lactone 6-phosphate. beta-D-Glucose 6-phosphate + NADP+ <=> D-Glucono-1,5-lactone 6-phosphate + NADPH + H+ (R02736, EC 1.1.1.363, 1.1.1.49). Catalysed by glucose-6-phosphate 1-dehydrogenase: zwf (EcWSU1_02777). Alternatively: beta-D-Glucose 6-phosphate + NAD+ <=> D-Glucono-1,5-lactone 6-phosphate + NADH + H+ (R10907, EC 1.1.1.363). Catalysed by glucose-6-phosphate 1-dehydrogenase: zwf.
Step 2: D-Glucono-1,5-lactone 6-phosphate <=> 6-Phospho-D-gluconate. D-Glucono-1,5-lactone 6-phosphate + H2O <=> 6-Phospho-D-gluconate (R02035, EC 3.1.1.31). Catalysed by 6-phosphogluconolactonase: ykgB (EcWSU1_00448), pgl (EcWSU1_01309).
Step 3: 6-Phospho-D-gluconate <=> D-Ribulose 5-phosphate. 6-Phospho-D-gluconate + NADP+ <=> D-Ribulose 5-phosphate + CO2 + NADPH + H+ (R01528, EC 1.1.1.44). Catalysed by 6-phosphogluconate dehydrogenase: gnd (EcWSU1_02956). Alternatively: 6-Phospho-D-gluconate + NAD+ <=> D-Ribulose 5-phosphate + CO2 + NADH + H+ (R10221, EC 1.1.1.343). Catalysed by 6-phosphogluconate dehydrogenase: gnd.
Step 4: D-Ribulose 5-phosphate <=> D-Xylulose 5-phosphate (R01529, EC 5.1.3.1). Catalysed by ribulose-phosphate 3-epimerase: rpe (EcWSU1_04173), rpe (EcWSU1_A076).
Step 5: From the product of step 3: D-Ribulose 5-phosphate <=> D-Ribose 5-phosphate. D-Ribose 5-phosphate <=> D-Ribulose 5-phosphate (R01056, EC 5.3.1.6). Catalysed by ribose 5-phosphate isomerase A: rpiA (EcWSU1_03711); ribose 5-phosphate isomerase B: rpiB (EcWSU1_00313), rpiB (EcWSU1_A071).
Step 6: D-Ribose 5-phosphate + D-Xylulose 5-phosphate <=> Sedoheptulose 7-phosphate + D-Glyceraldehyde 3-phosphate. Sedoheptulose 7-phosphate + D-Glyceraldehyde 3-phosphate <=> D-Ribose 5-phosphate + D-Xylulose 5-phosphate (R01641, EC 2.2.1.1). Catalysed by transketolase: dxs (EcWSU1_03172), tktA (EcWSU1_03173), tktB (EcWSU1_03267), dxs (EcWSU1_03467), tktA (EcWSU1_03468), tktA (EcWSU1_03719).
Step 7: Sedoheptulose 7-phosphate + D-Glyceraldehyde 3-phosphate <=> D-Erythrose 4-phosphate + D-Fructose 6-phosphate (R08575, EC 2.2.1.2). Catalysed by transaldolase: tal1 (EcWSU1_00631), tal2 (EcWSU1_03266).
Step 8: D-Erythrose 4-phosphate + D-Xylulose 5-phosphate <=> D-Fructose 6-phosphate + D-Glyceraldehyde 3-phosphate. D-Fructose 6-phosphate + D-Glyceraldehyde 3-phosphate <=> D-Erythrose 4-phosphate + D-Xylulose 5-phosphate (R01067, EC 2.2.1.1). Catalysed by transketolase: dxs, tktA, tktB.
Step 9: D-Fructose 6-phosphate <=> alpha-D-Glucose 6-phosphate. alpha-D-Glucose 6-phosphate <=> D-Fructose 6-phosphate (R13199, EC 5.3.1.9). Catalysed by glucose-6-phosphate isomerase: pgi (EcWSU1_00243); glucose-6-phosphate isomerase, archaeal: pgiA (EcWSU1_00648), EcWSU1_00649.
Step 10: alpha-D-Glucose 6-phosphate <=> beta-D-Glucose 6-phosphate (R02739, EC 5.1.3.15, 5.3.1.9). Catalysed by glucose-6-phosphate 1-epimerase: yeaD (EcWSU1_01756); glucose-6-phosphate isomerase: pgi; glucose-6-phosphate isomerase, archaeal: pgiA, EcWSU1_00649.

Phenylacetate degradation, phenylaxetate => acetyl-CoA/succinyl-CoA (module M00878, complete in this genome):
Step 1: Phenylacetic acid <=> Phenylacetyl-CoA. ATP + Phenylacetic acid + CoA <=> AMP + Diphosphate + Phenylacetyl-CoA (R02539, EC 6.2.1.30). Catalysed by phenylacetate-CoA ligase: paaK (EcWSU1_02063).
Step 2: Phenylacetyl-CoA <=> 2-(1,2-Epoxy-1,2-dihydrophenyl)acetyl-CoA. Phenylacetyl-CoA + Oxygen + NADPH + H+ <=> 2-(1,2-Epoxy-1,2-dihydrophenyl)acetyl-CoA + H2O + NADP+ (R09838, EC 1.14.13.149). Catalysed by ring-1,2-phenylacetyl-CoA epoxidase subunit PaaA: paaA (EcWSU1_02053); ring-1,2-phenylacetyl-CoA epoxidase subunit PaaB: paaB (EcWSU1_02054); ring-1,2-phenylacetyl-CoA epoxidase subunit PaaC: paaC (EcWSU1_02055); ring-1,2-phenylacetyl-CoA epoxidase subunit PaaD: paaD (EcWSU1_02056); ring-1,2-phenylacetyl-CoA epoxidase subunit PaaE: paaE (EcWSU1_02057).
Step 3: 2-(1,2-Epoxy-1,2-dihydrophenyl)acetyl-CoA <=> 2-Oxepin-2(3H)-ylideneacetyl-CoA (R09837, EC 5.3.3.18). Catalysed by 2-(1,2-epoxy-1,2-dihydrophenyl)acetyl-CoA isomerase: paaG (EcWSU1_02059).
Step 4: 2-Oxepin-2(3H)-ylideneacetyl-CoA <=> 3-Oxo-5,6-dehydrosuberyl-CoA semialdehyde. 2-Oxepin-2(3H)-ylideneacetyl-CoA + H2O <=> 3-Oxo-5,6-dehydrosuberyl-CoA semialdehyde (R09836, EC 3.3.2.12). Catalysed by oxepin-CoA hydrolase / 3-oxo-5,6-dehydrosuberyl-CoA semialdehyde dehydrogenase: maoC (EcWSU1_02052).
Step 5: 3-Oxo-5,6-dehydrosuberyl-CoA semialdehyde <=> 3-Oxo-5,6-dehydrosuberyl-CoA. 3-Oxo-5,6-dehydrosuberyl-CoA semialdehyde + NADP+ + H2O <=> 3-Oxo-5,6-dehydrosuberyl-CoA + NADPH + H+ (R09820, EC 1.2.1.91). Catalysed by oxepin-CoA hydrolase / 3-oxo-5,6-dehydrosuberyl-CoA semialdehyde dehydrogenase: maoC.
Step 6: 3-Oxo-5,6-dehydrosuberyl-CoA <=> 5-Carboxy-2-pentenoyl-CoA. 3-Oxo-5,6-dehydrosuberyl-CoA + CoA <=> 5-Carboxy-2-pentenoyl-CoA + Acetyl-CoA (R09839, EC 2.3.1.223). Catalysed by 3-oxo-5,6-didehydrosuberyl-CoA/3-oxoadipyl-CoA thiolase: paaJ (EcWSU1_02062); 2-(1,2-epoxy-1,2-dihydrophenyl)acetyl-CoA isomerase: paaG.
Step 7: 5-Carboxy-2-pentenoyl-CoA <=> (3S)-3-Hydroxyadipyl-CoA. 5-Carboxy-2-pentenoyl-CoA + H2O <=> (3S)-3-Hydroxyadipyl-CoA (R06942, EC 4.2.1.17). Catalysed by enoyl-CoA hydratase: paaF (EcWSU1_02058); 3-hydroxyacyl-CoA dehydrogenase / enoyl-CoA hydratase / 3-hydroxybutyryl-CoA epimerase: fadJ (EcWSU1_03213); 3-hydroxyacyl-CoA dehydrogenase / enoyl-CoA hydratase / 3-hydroxybutyryl-CoA epimerase / enoyl-CoA isomerase: fadB (EcWSU1_04336).
Step 8: (3S)-3-Hydroxyadipyl-CoA <=> 3-Oxoadipyl-CoA. (3S)-3-Hydroxyadipyl-CoA + NAD+ <=> 3-Oxoadipyl-CoA + NADH + H+ (R06941, EC 1.1.1.157, 1.1.1.35). Catalysed by 3-hydroxybutyryl-CoA dehydrogenase: paaH (EcWSU1_02060); 3-hydroxyacyl-CoA dehydrogenase / enoyl-CoA hydratase / 3-hydroxybutyryl-CoA epimerase: fadJ; 3-hydroxyacyl-CoA dehydrogenase / enoyl-CoA hydratase / 3-hydroxybutyryl-CoA epimerase / enoyl-CoA isomerase: fadB.
Step 9: 3-Oxoadipyl-CoA <=> Succinyl-CoA. Succinyl-CoA + Acetyl-CoA <=> CoA + 3-Oxoadipyl-CoA (R00829, EC 2.3.1.16, 2.3.1.174). Catalysed by acetyl-CoA acyltransferase: fadI (EcWSU1_03214), fadA (EcWSU1_04337); 3-oxo-5,6-didehydrosuberyl-CoA/3-oxoadipyl-CoA thiolase: paaJ.

Homoprotocatechuate degradation, homoprotocatechuate => 2-oxohept-3-enedioate (module M00533, complete in this genome):
Step 1: 3,4-Dihydroxyphenylacetate <=> 2-Hydroxy-5-carboxymethylmuconate semialdehyde. 3,4-Dihydroxyphenylacetate + Oxygen <=> 2-Hydroxy-5-carboxymethylmuconate semialdehyde (R03303, EC 1.13.11.15). Catalysed by 3,4-dihydroxyphenylacetate 2,3-dioxygenase: hpcB (EcWSU1_00555).
Step 2: 2-Hydroxy-5-carboxymethylmuconate semialdehyde <=> 5-Carboxymethyl-2-hydroxymuconate. 2-Hydroxy-5-carboxymethylmuconate semialdehyde + NAD+ + H2O <=> 5-Carboxymethyl-2-hydroxymuconate + NADH + H+ (R04418, EC 1.2.1.60). Catalysed by 5-carboxymethyl-2-hydroxymuconic-semialdehyde dehydrogenase: hpcC (EcWSU1_00556).
Step 3: 5-Carboxymethyl-2-hydroxymuconate <=> 5-Carboxy-2-oxohept-3-enedioate (R04379, EC 5.3.3.10). Catalysed by 5-carboxymethyl-2-hydroxymuconate isomerase: hpcD (EcWSU1_00554).
Step 4: 5-Carboxy-2-oxohept-3-enedioate <=> 2-Hydroxyhepta-2,4-dienedioate. 5-Carboxy-2-oxohept-3-enedioate <=> 2-Hydroxyhepta-2,4-dienedioate + CO2 (R04380, EC 4.1.1.68). Catalysed by 5-oxopent-3-ene-1,2,5-tricarboxylate decarboxylase / 2-hydroxyhepta-2,4-diene-1,7-dioate isomerase: hpaG (EcWSU1_00557).
Step 5: 2-Hydroxyhepta-2,4-dienedioate <=> 2-Oxohept-3-enedioate. 2-Oxohept-3-enedioate <=> 2-Hydroxyhepta-2,4-dienedioate (R04134, EC 5.3.3.-). Catalysed by 5-oxopent-3-ene-1,2,5-tricarboxylate decarboxylase / 2-hydroxyhepta-2,4-diene-1,7-dioate isomerase: hpaG.

Ascorbate degradation, ascorbate => D-xylulose-5P (module M00550, complete in this genome):
Step 1: Ascorbate <=> L-Ascorbate 6-phosphate. Protein N(pi)-phospho-L-histidine + Ascorbate <=> Protein histidine + L-Ascorbate 6-phosphate (R07671, EC 2.7.1.194). Catalysed by ascorbate PTS system EIIA or EIIAB component: ulaC (EcWSU1_00391), ulaC (EcWSU1_03176); ascorbate PTS system EIIB component: ulaB (EcWSU1_00390), EcWSU1_03175; ascorbate PTS system EIIC component: ulaA (EcWSU1_00389), ulaA (EcWSU1_03174).
Step 2: L-Ascorbate 6-phosphate <=> 3-Dehydro-L-gulonate 6-phosphate. L-Ascorbate 6-phosphate + H2O <=> 3-Dehydro-L-gulonate 6-phosphate (R07677, EC 3.1.1.-). Catalysed by L-ascorbate 6-phosphate lactonase: ulaG (EcWSU1_00388).
Step 3: 3-Dehydro-L-gulonate 6-phosphate <=> L-Xylulose 5-phosphate. 3-Dehydro-L-gulonate 6-phosphate + H+ <=> L-Xylulose 5-phosphate + CO2 (R07125, EC 4.1.1.85). Catalysed by 3-dehydro-L-gulonate-6-phosphate decarboxylase: sgbH (EcWSU1_00155), ulaD (EcWSU1_00392).
Step 4: L-Xylulose 5-phosphate <=> L-Ribulose 5-phosphate. L-Ribulose 5-phosphate <=> L-Xylulose 5-phosphate (R03244, EC 5.1.3.22). Catalysed by L-ribulose-5-phosphate 3-epimerase: sgbU (EcWSU1_00154), ulaE (EcWSU1_00393).
Step 5: L-Ribulose 5-phosphate <=> D-Xylulose 5-phosphate (R05850, EC 5.1.3.4). Catalysed by L-ribulose-5-phosphate 4-epimerase: sgbE (EcWSU1_00153), ulaF (EcWSU1_00394), araD (EcWSU1_00674).

Galacturonate degradation, bacteria, galacturonate => pyruvate + glyceraldehyde-3P (module M00631, complete in this genome):
Step 1: D-Galacturonate <=> D-Tagaturonate (R01983, EC 5.3.1.12). Catalysed by glucuronate isomerase: uxaC (EcWSU1_03908).
Step 2: D-Tagaturonate <=> D-Altronate. D-Altronate + NAD+ <=> D-Tagaturonate + NADH + H+ (R02555, EC 1.1.1.58). Catalysed by tagaturonate reductase: uxaB (EcWSU1_02189).
Step 3: D-Altronate <=> 2-Dehydro-3-deoxy-D-gluconate. D-Altronate <=> 2-Dehydro-3-deoxy-D-gluconate + H2O (R01540, EC 4.2.1.7). Catalysed by altronate hydrolase: uxaA (EcWSU1_03907).
Step 4: 2-Dehydro-3-deoxy-D-gluconate <=> 2-Dehydro-3-deoxy-6-phospho-D-gluconate. ATP + 2-Dehydro-3-deoxy-D-gluconate <=> ADP + 2-Dehydro-3-deoxy-6-phospho-D-gluconate (R01541, EC 2.7.1.45). Catalysed by 2-dehydro-3-deoxygluconokinase: kdgK (EcWSU1_00186), kdgK (EcWSU1_04316).
Step 5: 2-Dehydro-3-deoxy-6-phospho-D-gluconate <=> Pyruvate + D-Glyceraldehyde 3-phosphate. 2-Dehydro-3-deoxy-6-phospho-D-gluconate <=> D-Glyceraldehyde 3-phosphate + Pyruvate (R05605, EC 4.1.2.14). Catalysed by 2-dehydro-3-deoxyphosphogluconate aldolase / (4S)-4-hydroxy-2-oxoglutarate aldolase: eda (EcWSU1_02775).

Assimilatory sulfate reduction, sulfate => H2S (module M00176, complete in this genome):
Step 1: Sulfate <=> Adenylyl sulfate. ATP + Sulfate <=> Diphosphate + Adenylyl sulfate (R00529, EC 2.7.7.4). Catalysed by sulfate adenylyltransferase subunit 1: cysN (EcWSU1_03573); sulfate adenylyltransferase subunit 2: cysD (EcWSU1_03574).
Step 2: Adenylyl sulfate <=> 3'-Phosphoadenylyl sulfate. ATP + Adenylyl sulfate <=> ADP + 3'-Phosphoadenylyl sulfate (R00509, EC 2.7.1.25). Catalysed by adenylylsulfate kinase: cysC (EcWSU1_03572).
Step 3: 3'-Phosphoadenylyl sulfate <=> Sulfite. Thioredoxin + 3'-Phosphoadenylyl sulfate <=> Thioredoxin disulfide + Sulfite + Adenosine 3',5'-bisphosphate (R02021, EC 1.8.4.8). Catalysed by phosphoadenosine phosphosulfate reductase: cysH (EcWSU1_03577).
Step 4: Sulfite <=> Hydrogen sulfide. Hydrogen sulfide + 3 NADP+ + 3 H2O <=> Sulfite + 3 NADPH + 3 H+ (R00858, EC 1.8.1.2). Catalysed by sulfite reductase (NADPH) flavoprotein alpha-component: cysJ (EcWSU1_03579); sulfite reductase (NADPH) hemoprotein beta-component: cysI (EcWSU1_03578).

Assimilatory nitrate reduction, nitrate => ammonia (module M00531, complete in this genome):
Step 1: Nitrate <=> Nitrite. Nitrite + Acceptor + H2O <=> Nitrate + Reduced acceptor (R00798, EC 1.7.99.-). Catalysed by nitrate reductase / nitrite oxidoreductase, alpha subunit: narZ (EcWSU1_02361), narG (EcWSU1_02611); nitrate reductase / nitrite oxidoreductase, beta subunit: narY (EcWSU1_02362), narH (EcWSU1_02610); assimilatory nitrate reductase catalytic subunit: nasA (EcWSU1_02618); nitrate reductase gamma subunit: narV (EcWSU1_02364), narI (EcWSU1_02608).
Step 2: Nitrite <=> Ammonia. Ammonia + 3 NAD+ + 2 H2O <=> Nitrite + 3 NADH + 3 H+ (R00787, EC 1.7.1.15, 1.7.1.4). Catalysed by nitrite reductase [NAD(P)H]: nasB (EcWSU1_02619); nitrite reductase (NADH) large subunit: nirB (EcWSU1_04167); nitrite reductase (NADH) small subunit: nirD (EcWSU1_04168). Alternatively: Ammonia + 3 NADP+ + 2 H2O <=> Nitrite + 3 NADPH + 3 H+ (R00789, EC 1.7.1.4). Catalysed by nitrite reductase [NAD(P)H]: nasB.

Phosphate acetyltransferase-acetate kinase pathway, acetyl-CoA => acetate (module M00579, complete in this genome):
Step 1: Acetyl-CoA <=> Acetyl phosphate. Acetyl-CoA + Orthophosphate <=> CoA + Acetyl phosphate (R00230, EC 2.3.1.8). Catalysed by phosphate acetyltransferase: pta (EcWSU1_03171).
Step 2: Acetyl phosphate <=> Acetate. ATP + Acetate <=> ADP + Acetyl phosphate (R00315, EC 2.7.2.1). Catalysed by acetate kinase: ackA (EcWSU1_03170).

CAM (Crassulacean acid metabolism), dark (module M00168, complete in this genome):
Step 1: Phosphoenolpyruvate + CO2 <=> Oxaloacetate. Orthophosphate + Oxaloacetate <=> H2O + Phosphoenolpyruvate + CO2 (R00345, EC 4.1.1.31). Catalysed by phosphoenolpyruvate carboxylase: ppc (EcWSU1_04416).
Step 2: Oxaloacetate <=> (S)-Malate. (S)-Malate + NAD+ <=> Oxaloacetate + NADH + H+ (R00342, EC 1.1.1.37). Catalysed by malate dehydrogenase: mdh (EcWSU1_04040).

Reductive pentose phosphate cycle (Calvin cycle) (module M00165, partly present):
Step 1: CO2 + D-Ribulose 1,5-bisphosphate <=> 3-Phospho-D-glycerate. Reaction R00024. No gene is listed for this step.
Step 2: 3-Phospho-D-glycerate <=> 3-Phospho-D-glyceroyl phosphate. ATP + 3-Phospho-D-glycerate <=> ADP + 3-Phospho-D-glyceroyl phosphate (R01512, EC 2.7.2.3). Catalysed by phosphoglycerate kinase: pgk (EcWSU1_03717).
Step 3: 3-Phospho-D-glyceroyl phosphate <=> D-Glyceraldehyde 3-phosphate. D-Glyceraldehyde 3-phosphate + Orthophosphate + NAD+ <=> 3-Phospho-D-glyceroyl phosphate + NADH + H+ (R01061, EC 1.2.1.12). Catalysed by glyceraldehyde 3-phosphate dehydrogenase (phosphorylating): gapA (EcWSU1_01757), gapC (EcWSU1_02106), gap (EcWSU1_02705).
Step 4: D-Glyceraldehyde 3-phosphate <=> Glycerone phosphate (R01015, EC 5.3.1.1). Catalysed by triosephosphate isomerase (TIM): tpiA (EcWSU1_04442).
Step 5: D-Glyceraldehyde 3-phosphate + Glycerone phosphate <=> D-Fructose 1,6-bisphosphate. D-Fructose 1,6-bisphosphate <=> Glycerone phosphate + D-Glyceraldehyde 3-phosphate (R01068, EC 4.1.2.13). Catalysed by fructose-bisphosphate aldolase, class II: fbaA (EcWSU1_00301), fbaA (EcWSU1_03716); fructose-bisphosphate aldolase, class I: fbaB (EcWSU1_03014).
Step 6: D-Fructose 1,6-bisphosphate <=> D-Fructose 6-phosphate. D-Fructose 1,6-bisphosphate + H2O <=> D-Fructose 6-phosphate + Orthophosphate (R00762, EC 3.1.3.11). Catalysed by fructose-1,6-bisphosphatase II: glpX (EcWSU1_04438); fructose-1,6-bisphosphatase I: fbp (EcWSU1_00435).
Step 7: D-Fructose 6-phosphate + D-Glyceraldehyde 3-phosphate <=> D-Erythrose 4-phosphate + D-Xylulose 5-phosphate. Reaction R01067 (dxs, tktA, tktB), as in step 8 of module M00004.
Step 8: D-Erythrose 4-phosphate + Glycerone phosphate <=> Sedoheptulose 1,7-bisphosphate. Sedoheptulose 1,7-bisphosphate <=> Glycerone phosphate + D-Erythrose 4-phosphate (R01829, EC 4.1.2.13). Catalysed by fructose-bisphosphate aldolase, class II: fbaA; fructose-bisphosphate aldolase, class I: fbaB.
Step 9: From the product of step 7: D-Erythrose 4-phosphate + D-Fructose 6-phosphate <=> Sedoheptulose 7-phosphate + D-Glyceraldehyde 3-phosphate. Reaction R08575 (tal1, tal2), as in step 7 of module M00004.
Step 10: From the product of step 8: Sedoheptulose 1,7-bisphosphate <=> Sedoheptulose 7-phosphate. Reaction R01845. No gene is listed for this step.
Step 11: Sedoheptulose 7-phosphate + D-Glyceraldehyde 3-phosphate <=> D-Ribose 5-phosphate + D-Xylulose 5-phosphate. Reaction R01641 (dxs, tktA, tktB), as in step 6 of module M00004.
Step 12: D-Ribose 5-phosphate <=> D-Ribulose 5-phosphate. Reaction R01056 (rpiA, rpiB), as in step 5 of module M00004.
Step 13: From the product of step 11: D-Xylulose 5-phosphate <=> D-Ribulose 5-phosphate. Reaction R01529 (rpe), as in step 4 of module M00004.
Step 14: D-Ribulose 5-phosphate <=> D-Ribulose 1,5-bisphosphate. Reaction R01523. No gene is listed for this step.

Reductive citrate cycle (Arnon-Buchanan cycle) (module M00173, partly present):
Step 1: Acetyl-CoA <=> Pyruvate. 2 Reduced ferredoxin + Acetyl-CoA + CO2 + 2 H+ <=> 2 Oxidized ferredoxin + Pyruvate + CoA (R01196, EC 1.2.7.1). Catalysed by pyruvate-ferredoxin/flavodoxin oxidoreductase: ydbK (EcWSU1_02410). Alternatively: Pyruvate + CoA + Oxidized flavodoxin <=> Acetyl-CoA + CO2 + Reduced flavodoxin (R10866, EC 1.2.8.1). Catalysed by pyruvate-ferredoxin/flavodoxin oxidoreductase: ydbK.
Step 2: Pyruvate <=> Phosphoenolpyruvate. Reaction R00199 or R00206. No gene is listed for this step.
Step 3: Phosphoenolpyruvate <=> Oxaloacetate. Reaction R00345 (ppc), as in step 1 of module M00168.
Step 4: Oxaloacetate <=> (S)-Malate. Reaction R00342 (mdh), as in step 2 of module M00168.
Step 5: (S)-Malate <=> Fumarate. (S)-Malate <=> Fumarate + H2O (R01082, EC 4.2.1.2). Catalysed by fumarate hydratase D: ydhZ (EcWSU1_01875); fumarate hydratase, class I: fumA (EcWSU1_01939), fumB (EcWSU1_02911); fumarate hydratase, class II: fumC (EcWSU1_01940).
Step 6: Fumarate <=> Succinate. Quinone + Succinate <=> Hydroquinone + Fumarate (R02164, EC 1.3.5.1). Catalysed by succinate dehydrogenase flavoprotein subunit: sdhA (EcWSU1_01271); succinate dehydrogenase iron-sulfur subunit: sdhB (EcWSU1_01272); succinate dehydrogenase cytochrome b subunit: sdhC (EcWSU1_01269); succinate dehydrogenase membrane anchor subunit: sdhD (EcWSU1_01270); succinate dehydrogenase flavoprotein subunit: frdA (EcWSU1_00359); succinate dehydrogenase iron-sulfur subunit: frdB (EcWSU1_00358); succinate dehydrogenase subunit C: frdC (EcWSU1_00357); succinate dehydrogenase subunit D: frdD (EcWSU1_00356).
Step 7: Succinate <=> Succinyl-CoA. ATP + Succinate + CoA <=> ADP + Orthophosphate + Succinyl-CoA (R00405, EC 6.2.1.5). Catalysed by succinyl-CoA synthetase alpha subunit: sucD (EcWSU1_01276); succinyl-CoA synthetase beta subunit: sucC (EcWSU1_01275).
Step 8: Succinyl-CoA <=> 2-Oxoglutarate. Reaction R01197. No gene is listed for this step.
Step 9: 2-Oxoglutarate <=> Isocitrate. Isocitrate + NADP+ <=> 2-Oxoglutarate + CO2 + NADPH + H+ (R00267, EC 1.1.1.42). Catalysed by isocitrate dehydrogenase: icd (EcWSU1_01732).
Step 10: Isocitrate <=> cis-Aconitate. Isocitrate <=> cis-Aconitate + H2O (R01900, EC 4.2.1.3). Catalysed by aconitate hydratase: acnA (EcWSU1_02505); aconitate hydratase 2 / 2-methylisocitrate dehydratase: acnB (EcWSU1_00735).
Step 11: cis-Aconitate <=> Citrate. Citrate <=> cis-Aconitate + H2O (R01325, EC 4.2.1.3). Catalysed by aconitate hydratase: acnA; aconitate hydratase 2 / 2-methylisocitrate dehydratase: acnB.
Step 12: Citrate <=> (3S)-Citryl-CoA. Reaction R01322. No gene is listed for this step.
Step 13: (3S)-Citryl-CoA <=> Oxaloacetate + Acetyl-CoA. Reaction R00354. No gene is listed for this step.

Methylcitrate cycle (module M00982, partly present):
Step 1: Oxaloacetate + Propanoyl-CoA <=> 2-Methylcitrate. Reaction R00931. No gene is listed for this step.
Step 2: 2-Methylcitrate <=> 2-Methyl-trans-aconitate. Reaction R11263. No gene is listed for this step.
Step 3: 2-Methyl-trans-aconitate <=> (Z)-But-2-ene-1,2,3-tricarboxylate. Reaction R11264. No gene is listed for this step.
Step 4: (Z)-But-2-ene-1,2,3-tricarboxylate <=> (2S,3R)-3-Hydroxybutane-1,2,3-tricarboxylate. (2S,3R)-3-Hydroxybutane-1,2,3-tricarboxylate <=> (Z)-But-2-ene-1,2,3-tricarboxylate + H2O (R04425, EC 4.2.1.99). Catalysed by aconitate hydratase 2 / 2-methylisocitrate dehydratase: acnB; aconitate hydratase A / 2-methylisocitrate dehydratase: acnA.
Step 5: (2S,3R)-3-Hydroxybutane-1,2,3-tricarboxylate <=> Succinate. (2S,3R)-3-Hydroxybutane-1,2,3-tricarboxylate <=> Pyruvate + Succinate (R00409, EC 4.1.3.30). Catalysed by isocitrate/methylisocitrate lyase: aceA (EcWSU1_00234).
Step 6: Succinate <=> Fumarate. Reaction R02164 (sdhA, sdhB, sdhC, sdhD, frdA, frdB, frdC, frdD), as in step 6 of module M00173.
Step 7: Fumarate <=> (S)-Malate. Reaction R01082 (ydhZ, fumA, fumB, fumC), as in step 5 of module M00173.
Step 8: (S)-Malate <=> Oxaloacetate. Reaction R00342 (mdh), as in step 2 of module M00168. Alternatively: (S)-Malate + Quinone <=> Oxaloacetate + Hydroquinone (R00361, EC 1.1.5.4). Catalysed by malate dehydrogenase (quinone): mqo (EcWSU1_03109).

Lysine degradation, bacteria, L-lysine => succinate (module M00956, partly present):
Step 1: L-Lysine <=> Cadaverine. L-Lysine <=> Cadaverine + CO2 (R00462, EC 4.1.1.18). Catalysed by lysine decarboxylase: ldcC (EcWSU1_00798).
Step 2: Cadaverine <=> 5-Aminopentanal. Cadaverine + 2-Oxoglutarate <=> 5-Aminopentanal + L-Glutamate (R12214, EC 2.6.1.82). Catalysed by putrescine aminotransferase: patA (EcWSU1_03889).
Step 3: 5-Aminopentanal <=> 5-Aminopentanoate. 5-Aminopentanal + NAD+ + H2O <=> 5-Aminopentanoate + NADH + H+ (R12215, EC 1.2.1.19). Catalysed by aminobutyraldehyde dehydrogenase: prr (EcWSU1_02398).
Step 4: 5-Aminopentanoate <=> 5-Oxopentanoate. Reaction R02274. No gene is listed for this step.
Step 5: 5-Oxopentanoate <=> Glutarate. 5-Oxopentanoate + NAD+ + H2O <=> Glutarate + NADH + H+ (R02401, EC 1.2.1.20). Catalysed by succinate-semialdehyde dehydrogenase / glutarate-semialdehyde dehydrogenase: ssdA (EcWSU1_00536), gabD (EcWSU1_04045).
Step 6: Glutarate + 2-Oxoglutarate <=> (S)-2-Hydroxyglutarate + Succinate. Reaction R12216. No gene is listed for this step.
Step 7: (S)-2-Hydroxyglutarate <=> 2-Oxoglutarate. Reaction R12217. No gene is listed for this step.

Ectoine biosynthesis, aspartate => ectoine (module M00033, partly present):
Step 1: L-Aspartate <=> 4-Phospho-L-aspartate. ATP + L-Aspartate <=> ADP + 4-Phospho-L-aspartate (R00480, EC 2.7.2.4). Catalysed by aspartate kinase: lysC (EcWSU1_00242); bifunctional aspartokinase / homoserine dehydrogenase 1: thrA (EcWSU1_00625); bifunctional aspartokinase / homoserine dehydrogenase 2: metL (EcWSU1_04422).
Step 2: 4-Phospho-L-aspartate <=> L-Aspartate 4-semialdehyde. L-Aspartate 4-semialdehyde + Orthophosphate + NADP+ <=> 4-Phospho-L-aspartate + NADPH + H+ (R02291, EC 1.2.1.11). Catalysed by aspartate-semialdehyde dehydrogenase: asd (EcWSU1_02039), asd (EcWSU1_04215).
Step 3: L-Aspartate 4-semialdehyde <=> L-2,4-Diaminobutanoate. L-Glutamate + L-Aspartate 4-semialdehyde <=> 2-Oxoglutarate + L-2,4-Diaminobutanoate (R06977, EC 2.6.1.76). Catalysed by diaminobutyrate-2-oxoglutarate transaminase: dat (EcWSU1_03022).
Step 4: L-2,4-Diaminobutanoate <=> N(gamma)-Acetyldiaminobutyrate. Reaction R06978. No gene is listed for this step.
Step 5: N(gamma)-Acetyldiaminobutyrate <=> Ectoine. Reaction R06979. No gene is listed for this step.

Formaldehyde assimilation, ribulose monophosphate pathway (module M00345, partly present):
Step 1: D-Ribulose 5-phosphate + Formaldehyde <=> D-arabino-Hex-3-ulose 6-phosphate. Reaction R05338. No gene is listed for this step.
Step 2: D-arabino-Hex-3-ulose 6-phosphate <=> D-Fructose 6-phosphate (R05339, EC 5.3.1.27). Catalysed by 6-phospho-3-hexuloisomerase: hxlB (EcWSU1_A067), hxlB (EcWSU1_A079).
Step 3: D-Fructose 6-phosphate <=> D-Fructose 1,6-bisphosphate. ATP + D-Fructose 6-phosphate <=> ADP + D-Fructose 1,6-bisphosphate (R00756, EC 2.7.1.11). Catalysed by 6-phosphofructokinase 1: pfkA (EcWSU1_04446); 6-phosphofructokinase 2: pfkB (EcWSU1_01806).
Step 4: D-Fructose 1,6-bisphosphate <=> D-Glyceraldehyde 3-phosphate. Reaction R01068 (fbaA, fbaB), as in step 5 of module M00165.

Further reactions:
- Acetyl-CoA <=> Malonyl-CoA. ATP + Acetyl-CoA + HCO3- <=> ADP + Orthophosphate + Malonyl-CoA (R00742, EC 6.4.1.2). Catalysed by acetyl-CoA carboxylase, biotin carboxylase subunit: accC (EcWSU1_04064); acetyl-CoA carboxylase carboxyl transferase subunit alpha: accA (EcWSU1_00797); acetyl-CoA carboxylase carboxyl transferase subunit beta: accD (EcWSU1_03195); acetyl-CoA carboxylase biotin carboxyl carrier protein: accB (EcWSU1_04063).
- 3-Hydroxypropionyl-CoA <=> Propenoyl-CoA. 3-Hydroxypropionyl-CoA <=> Propenoyl-CoA + H2O (R03045, EC 4.2.1.17). Catalysed by enoyl-CoA hydratase: paaF; 3-hydroxyacyl-CoA dehydrogenase / enoyl-CoA hydratase / 3-hydroxybutyryl-CoA epimerase: fadJ; 3-hydroxyacyl-CoA dehydrogenase / enoyl-CoA hydratase / 3-hydroxybutyryl-CoA epimerase / enoyl-CoA isomerase: fadB.
- Propenoyl-CoA <=> Propanoyl-CoA. Propanoyl-CoA + NADP+ <=> Propenoyl-CoA + NADPH + H+ (R00919, EC 1.3.1.-). Catalysed by acrylyl-CoA reductase (NADPH): yhdH (EcWSU1_04059).
- Crotonoyl-CoA <=> (S)-3-Hydroxybutanoyl-CoA. (S)-3-Hydroxybutanoyl-CoA <=> Crotonoyl-CoA + H2O (R03026, EC 4.2.1.17). Catalysed by enoyl-CoA hydratase: paaF; 3-hydroxyacyl-CoA dehydrogenase / enoyl-CoA hydratase / 3-hydroxybutyryl-CoA epimerase: fadJ; 3-hydroxyacyl-CoA dehydrogenase / enoyl-CoA hydratase / 3-hydroxybutyryl-CoA epimerase / enoyl-CoA isomerase: fadB.
- (S)-3-Hydroxybutanoyl-CoA <=> Acetoacetyl-CoA. (S)-3-Hydroxybutanoyl-CoA + NAD+ <=> Acetoacetyl-CoA + NADH + H+ (R01975, EC 1.1.1.35). Catalysed by 3-hydroxyacyl-CoA dehydrogenase / enoyl-CoA hydratase / 3-hydroxybutyryl-CoA epimerase: fadJ; 3-hydroxyacyl-CoA dehydrogenase / enoyl-CoA hydratase / 3-hydroxybutyryl-CoA epimerase / enoyl-CoA isomerase: fadB.
- Acetoacetyl-CoA <=> Acetyl-CoA. 2 Acetyl-CoA <=> CoA + Acetoacetyl-CoA (R00238, EC 2.3.1.16, 2.3.1.9). Catalysed by acetyl-CoA C-acetyltransferase: atoB (EcWSU1_01825), yqeF (EcWSU1_03658); acetyl-CoA acyltransferase: fadI, fadA.
- 2-Hydroxymuconate <=> gamma-Oxalocrotonate (R03966, EC 5.3.2.6). Catalysed by 4-oxalocrotonate tautomerase: pptA (EcWSU1_02369).
- Acetaldehyde <=> Acetyl-CoA. Acetaldehyde + CoA + NAD+ <=> Acetyl-CoA + NADH + H+ (R00228, EC 1.2.1.10). Catalysed by acetaldehyde dehydrogenase / alcohol dehydrogenase: adhE (EcWSU1_02588).
- 2-Hydroxy-5-methyl-cis,cis-muconate <=> 2-Oxo-5-methyl-cis-muconate (R05389, EC 5.3.2.6). Catalysed by 4-oxalocrotonate tautomerase: pptA.
- Oxaloacetate + Acetyl-CoA <=> Citrate. Citrate + CoA <=> Acetyl-CoA + H2O + Oxaloacetate (R00351, EC 2.3.3.1). Catalysed by citrate synthase: gltA (EcWSU1_01268).
- Isocitrate <=> Oxalosuccinate. Isocitrate + NADP+ <=> Oxalosuccinate + NADPH + H+ (R01899, EC 1.1.1.42). Catalysed by isocitrate dehydrogenase: icd.
- Oxalosuccinate <=> 2-Oxoglutarate. Oxalosuccinate <=> 2-Oxoglutarate + CO2 (R00268, EC 1.1.1.42). Catalysed by isocitrate dehydrogenase: icd.
- 2-Oxoglutarate <=> L-Glutamate. L-Glutamate + NADP+ + H2O <=> 2-Oxoglutarate + Ammonia + NADPH + H+ (R00248, EC 1.4.1.13, 1.4.1.4). Catalysed by glutamate dehydrogenase (NADP+): gdhA (EcWSU1_01768); glutamate synthase (NADPH) large chain: gltB (EcWSU1_04026); glutamate synthase (NADPH) small chain: gltD (EcWSU1_04027).
- L-Lysine <=> D-Lysine (R00460, EC 5.1.1.10). Catalysed by amino-acid racemase: ygeA (EcWSU1_03645).
- 2-Oxoadipate <=> (R)-2-Hydroxyglutarate. 2-Oxoadipate + Oxygen <=> (R)-2-Hydroxyglutarate + CO2 (R13011, EC 1.13.11.93). Catalysed by 2-oxoadipate dioxygenase/decarboxylase: ydcJ (EcWSU1_02138).
- (R)-2-Hydroxyglutarate <=> 2-Oxoglutarate (R13036, EC 1.1.-.-). Catalysed by (R)-2-hydroxyglutarate dehydrogenase: ydiJ (EcWSU1_01841).
- Glycine <=> L-Serine. 5,10-Methylenetetrahydrofolate + Glycine + H2O <=> Tetrahydrofolate + L-Serine (R00945, EC 2.1.2.1). Catalysed by glycine hydroxymethyltransferase: glyA1 (EcWSU1_03358).
- Hydroxypyruvate <=> D-Glycerate. D-Glycerate + NAD+ <=> Hydroxypyruvate + NADH + H+ (R01388, EC 1.1.1.81). Catalysed by glyoxylate/hydroxypyruvate/2-ketogluconate reductase: ghrB (EcWSU1_00184); glyoxylate/hydroxypyruvate reductase: ghrA (EcWSU1_01624).
- D-Glycerate <=> 2-Phospho-D-glycerate. D-Glycerate + ATP <=> 2-Phospho-D-glycerate + ADP (R08572, EC 2.7.1.165). Catalysed by glycerate 2-kinase: garK (EcWSU1_03593), garK (EcWSU1_03932).
- 2-Phospho-D-glycerate <=> Phosphoenolpyruvate. 2-Phospho-D-glycerate <=> Phosphoenolpyruvate + H2O (R00658, EC 4.2.1.11). Catalysed by enolase 1/2/3: eno (EcWSU1_03587).
- trans-Cinnamate <=> cis-3-(3-Carboxyethenyl)-3,5-cyclohexadiene-1,2-diol. trans-Cinnamate + Oxygen + NADH + H+ <=> cis-3-(3-Carboxyethenyl)-3,5-cyclohexadiene-1,2-diol + NAD+ (R06783, EC 1.14.12.19). Catalysed by 3-phenylpropionate/trans-cinnamate dioxygenase ferredoxin reductase component: thcD (EcWSU1_03730).
- Acetate <=> Acetyl-CoA. ATP + Acetate + CoA <=> AMP + Diphosphate + Acetyl-CoA (R00235, EC 6.2.1.1). Catalysed by acetyl-CoA synthetase: acs (EcWSU1_00294).
- CO2 <=> Formate. CO2 + Hydrogen <=> Formate (R12754, EC 1.17.98.5). Catalysed by formate dehydrogenase (hydrogenase) / hydrogen-dependent carbon dioxide reductase: fdhF (EcWSU1_00297), fdhF (EcWSU1_00298), fdhF (EcWSU1_01854).
- 10-Formyltetrahydrofolate <=> 5,10-Methenyltetrahydrofolate. 5,10-Methenyltetrahydrofolate + H2O <=> 10-Formyltetrahydrofolate + H+ (R01655, EC 3.5.4.9). Catalysed by methylenetetrahydrofolate dehydrogenase (NADP+) / methenyltetrahydrofolate cyclohydrolase: folD (EcWSU1_01042).
- 5,10-Methenyltetrahydrofolate <=> 5,10-Methylenetetrahydrofolate. 5,10-Methylenetetrahydrofolate + NADP+ <=> 5,10-Methenyltetrahydrofolate + NADPH (R01220, EC 1.5.1.5). Catalysed by methylenetetrahydrofolate dehydrogenase (NADP+) / methenyltetrahydrofolate cyclohydrolase: folD.
- 5,10-Methylenetetrahydrofolate <=> 5-Methyltetrahydrofolate. 5-Methyltetrahydrofolate + NAD+ <=> 5,10-Methylenetetrahydrofolate + NADH + H+ (R07168, EC 1.5.1.54). Catalysed by methylenetetrahydrofolate reductase (NADH): metF (EcWSU1_04421).
- (2R)-3-Sulfolactate <=> 3-Sulfopyruvate. (2R)-3-Sulfolactate + NAD+ <=> 3-Sulfopyruvate + NADH + H+ (R07136, EC 1.1.1.37). Catalysed by malate dehydrogenase: mdh.
- D-Galactonate <=> 2-Dehydro-3-deoxy-D-galactonate. D-Galactonate <=> 2-Dehydro-3-deoxy-D-galactonate + H2O (R03033, EC 4.2.1.6). Catalysed by galactonate dehydratase: dgoD1 (EcWSU1_00011).
- 3-Oxopropanoate <=> Acetyl-CoA. 3-Oxopropanoate + CoA + NAD+ <=> Acetyl-CoA + CO2 + NADH + H+ (R00705, EC 1.2.1.18, 1.2.1.27). Catalysed by malonate-semialdehyde dehydrogenase (acetylating) / methylmalonate-semialdehyde dehydrogenase: iolA1 (EcWSU1_03317).
- 3-Oxopropanoate <=> Acetyl-CoA. 3-Oxopropanoate + CoA + NADP+ <=> Acetyl-CoA + CO2 + NADPH + H+ (R00706, EC 1.2.1.18). Catalysed by malonate-semialdehyde dehydrogenase (acetylating) / methylmalonate-semialdehyde dehydrogenase: iolA1.
- 6-Phospho-D-gluconate <=> 2-Dehydro-3-deoxy-6-phospho-D-gluconate. 6-Phospho-D-gluconate <=> 2-Dehydro-3-deoxy-6-phospho-D-gluconate + H2O (R02036, EC 4.2.1.12). Catalysed by phosphogluconate dehydratase: edd (EcWSU1_02776).
- Oxaloacetate <=> Phosphoenolpyruvate. ATP + Oxaloacetate <=> ADP + Phosphoenolpyruvate + CO2 (R00341, EC 4.1.1.49). Catalysed by phosphoenolpyruvate carboxykinase (ATP): pckA (EcWSU1_04189).
- (S)-Malate <=> Pyruvate + CO2. (S)-Malate + NADP+ <=> Pyruvate + CO2 + NADPH + H+ (R00216, EC 1.1.1.40). Catalysed by malate dehydrogenase (oxaloacetate-decarboxylating)(NADP+): maeB (EcWSU1_03265).
- Nitrate <=> Nitrite. Nitrate + Hydroquinone <=> Nitrite + Quinone + H2O (R09497, EC 1.7.5.1). Catalysed by nitrate reductase / nitrite oxidoreductase, alpha subunit: narZ, narG; nitrate reductase / nitrite oxidoreductase, beta subunit: narY, narH; nitrate reductase gamma subunit: narV, narI.
- Acetaldehyde <=> Acetate. Acetaldehyde + NAD+ + H2O <=> Acetate + NADH + H+ (R00710, EC 1.2.1.3). Catalysed by aldehyde dehydrogenase (NAD+): betB (EcWSU1_00526).
- Acetaldehyde <=> Acetate. Acetaldehyde + NADP+ + H2O <=> Acetate + NADPH + H+ (R00711, EC 1.2.1.-). Catalysed by aldehyde dehydrogenase: aldB (EcWSU1_00147).
- Glycolate <=> Glyoxylate. Glycolate + NADP+ <=> Glyoxylate + NADPH + H+ (R00465, EC 1.1.1.79). Catalysed by glyoxylate/hydroxypyruvate/2-ketogluconate reductase: ghrB; glyoxylate/hydroxypyruvate reductase: ghrA.
- (S)-Malate <=> Glyoxylate. (S)-Malate + CoA <=> Acetyl-CoA + H2O + Glyoxylate (R00472, EC 2.3.3.9). Catalysed by malate synthase: aceB (EcWSU1_00233).
- Pyruvate <=> Phosphoenolpyruvate. ATP + Pyruvate <=> ADP + Phosphoenolpyruvate (R00200, EC 2.7.1.40). Catalysed by pyruvate kinase: pykF (EcWSU1_01868), pykA (EcWSU1_02779).
- Pyruvate <=> Acetyl-CoA. Pyruvate + CoA + NAD+ <=> Acetyl-CoA + CO2 + NADH + H+ (R00209, EC 1.2.1.104). Catalysed by pyruvate dehydrogenase E1 component: aceE (EcWSU1_00730); dihydrolipoyl dehydrogenase: lpdA (EcWSU1_00732); pyruvate dehydrogenase E2 component (dihydrolipoyllysine-residue acetyltransferase): aceF (EcWSU1_00731).
- Pyruvate <=> Acetyl-CoA. Acetyl-CoA + Formate <=> CoA + Pyruvate (R00212, EC 2.3.1.54). Catalysed by formate C-acetyltransferase: pflB (EcWSU1_01489), tdcE (EcWSU1_03926).
- Pyruvate + Succinate semialdehyde <=> 2,4-Dihydroxyhept-2-enedioate. Succinate semialdehyde + Pyruvate <=> 2,4-Dihydroxyhept-2-enedioate (R01647, EC 4.1.2.52). Catalysed by 4-hydroxy-2-oxoheptanedioate aldolase: hpcH (EcWSU1_00552).
- Succinate semialdehyde <=> Succinate. Succinate semialdehyde + NAD+ + H2O <=> Succinate + NADH + H+ (R00713, EC 1.2.1.16, 1.2.1.24). Catalysed by succinate-semialdehyde dehydrogenase / glutarate-semialdehyde dehydrogenase: ssdA, gabD; succinate-semialdehyde dehydrogenase: yneI (EcWSU1_02182).
- Succinate semialdehyde <=> Succinate. Succinate semialdehyde + NADP+ + H2O <=> Succinate + NADPH + H+ (R00714, EC 1.2.1.16, 1.2.1.79). Catalysed by succinate-semialdehyde dehydrogenase / glutarate-semialdehyde dehydrogenase: ssdA, gabD; succinate-semialdehyde dehydrogenase: yneI.
- (S)-3-Hydroxybutanoyl-CoA <=> Acetoacetyl-CoA. (S)-3-Hydroxybutanoyl-CoA + NADP+ <=> Acetoacetyl-CoA + NADPH + H+ (R01976, EC 1.1.1.157). Catalysed by 3-hydroxybutyryl-CoA dehydrogenase: paaH.
- L-Glutamate <=> L-Glutamine. 2 L-Glutamate + NADP+ <=> L-Glutamine + 2-Oxoglutarate + NADPH + H+ (R00114, EC 1.4.1.13). Catalysed by glutamate synthase (NADPH) large chain: gltB; glutamate synthase (NADPH) small chain: gltD.
